# Glyoxylate and dicarboxylate metabolism - Thermoanaerobacter sp. X513
KEGG pathway thx00630
Organism: Thermoanaerobacter sp. X513 (Prokaryotes > Bacteria > Clostridia > Thermoanaerobacter)
The steps and any description are KEGG's general ones. This genome's genes are matched to them by orthology.
Class: Metabolism > Carbohydrate metabolism

[Propanoyl-CoA metabolism, propanoyl-CoA => succinyl-CoA (module M00741, partly present)]
Step 1: Propanoyl-CoA => (S)-Methylmalonyl-CoA. Reaction R01859. No gene is listed for this step.
Step 2: (S)-Methylmalonyl-CoA => (R)-Methylmalonyl-CoA. (R)-Methylmalonyl-CoA <=> (S)-Methylmalonyl-CoA (R02765, EC 5.1.99.1). Catalysed by methylmalonyl-CoA/ethylmalonyl-CoA epimerase: Thet_1084.
Step 3: (R)-Methylmalonyl-CoA <=> Succinyl-CoA (R00833, EC 5.4.99.2). Catalysed by methylmalonyl-CoA mutase, N-terminal domain: Thet_1081; methylmalonyl-CoA mutase, C-terminal domain: Thet_1082.

[Further reactions]
- (2S)-Ethylmalonyl-CoA <=> (2R)-Ethylmalonyl-CoA (R09979, EC 5.1.99.1). Catalysed by methylmalonyl-CoA/ethylmalonyl-CoA epimerase: Thet_1084.
- Glycine => L-Serine. 5,10-Methylenetetrahydrofolate + Glycine + H2O <=> Tetrahydrofolate + L-Serine (R00945, EC 2.1.2.1). Catalysed by glycine hydroxymethyltransferase: Thet_1908.
- Hydroxypyruvate => D-Glycerate. D-Glycerate + NAD+ <=> Hydroxypyruvate + NADH + H+ (R01388, EC 1.1.1.26). Catalysed by glyoxylate reductase: Thet_1835, Thet_1833.
- Glycine => Ammonia. Glycine + Tetrahydrofolate + NAD+ <=> 5,10-Methylenetetrahydrofolate + Ammonia + CO2 + NADH + H+ (R01221, EC 1.4.1.27). Catalysed by glycine cleavage system P protein (glycine dehydrogenase) subunit 1: Thet_0271; glycine cleavage system P protein (glycine dehydrogenase) subunit 2: Thet_0270; dihydrolipoyl dehydrogenase: Thet_0275, Thet_0899; glycine cleavage system T protein (aminomethyltransferase): Thet_0273; glycine cleavage system H protein: Thet_0272.
- Citrate <=> cis-Aconitate. Citrate <=> cis-Aconitate + H2O (R01325, EC 4.2.1.3). Catalysed by aconitate hydratase: Thet_0462.
- cis-Aconitate <=> Isocitrate. Isocitrate <=> cis-Aconitate + H2O (R01900, EC 4.2.1.3). Catalysed by aconitate hydratase: Thet_0462.
- Glycolate <=> Glyoxylate. Glycolate + NAD+ <=> Glyoxylate + NADH + H+ (R00717, EC 1.1.1.26). Catalysed by glyoxylate reductase: Thet_1835, Thet_1833.
- L-Glutamate => L-Glutamine. ATP + L-Glutamate + Ammonia <=> ADP + Orthophosphate + L-Glutamine (R00253, EC 6.3.1.2). Catalysed by glutamine synthetase: Thet_0757, Thet_0608.
- D-Glycerate => 2-Phospho-D-glycerate. D-Glycerate + ATP <=> 2-Phospho-D-glycerate + ADP (R08572, EC 2.7.1.165). Catalysed by glycerate 2-kinase: Thet_1040.
- 4-Hydroxy-2-oxoglutarate <=> Pyruvate + Glyoxylate (R00470, EC 4.1.3.16, 4.1.3.42). Catalysed by 2-dehydro-3-deoxyphosphogluconate aldolase / (4S)-4-hydroxy-2-oxoglutarate aldolase: Thet_0165, Thet_0173; 4-hydroxy-2-oxoglutarate aldolase: Thet_1017.
- N-Formylderivatives => Formate. L-Formylkynurenine + H2O <=> Formate + L-Kynurenine (R01959, EC 3.5.1.9). Catalysed by arylformamidase: Thet_1484.

[Modules complete in this genome]
- Glycine cleavage system (M00621)
